One subsystem of Lactobacillus plantarum strain FlyG2.1.8 (Tjmoutinho/Lactobacillus), a genome-scale metabolic model of Lactiplantibacillus plantarum: 7 reactions and 4 genes.
The model file names no subsystems; reactions are grouped by the subsystem or pathway that their identifiers have in BiGG, VMH, KEGG or MetaCyc, so a group may be only a fragment of its pathway.

1. N6-Acetyl-LL-2,6-diaminoheptanedioate amidohydrolase, EC 3.5.1.47
   H2O + N-acetyl-LL-2,6-diaminopimelate ⇌ Acetate + LL-2,6-Diaminopimelate  (cytosol)
   Genes: 1590_._603_._peg_._1657

2. LL-2,6-Diaminoheptanedioate 2-epimerase, EC 5.1.1.7
   LL-2,6-Diaminopimelate ⇌ meso-2,6-Diaminopimelate  (cytosol)
   Genes: 1590_._603_._peg_._979

3. meso-2,6-diaminoheptanedioate carboxy-lyase (L-lysine-forming), EC 4.1.1.20
   H+ + meso-2,6-Diaminopimelate ⇌ CO2 + L-Lysine  (cytosol)
   Genes: 1590_._603_._peg_._319

4. UDP-N-acetylmuramoyl-L-alanyl-D-glutamate:(L)-meso-2,6-diaminoheptanedioate gamma-ligase (ADP-forming), EC 6.3.2.13
   ATP + meso-2,6-Diaminopimelate + UDP-N-acetylmuramoyl-L-alanyl-D-glutamate → ADP + Phosphate + H+ + UDP-N-acetylmuramoyl-L-alanyl-D-gamma-glutamyl-meso-2-6-diaminopimelate  (cytosol)

5. UDP-N-acetylmuramoyl-L-alanyl-D-glutamyl-meso-2,6-diaminoheptanedioate:D-alanyl-D-alanine ligase(ADP-forming), EC 6.3.2.10, 6.3.2.15
   ATP + Ala-Ala + UDP-N-acetylmuramoyl-L-alanyl-D-gamma-glutamyl-meso-2-6-diaminopimelate → ADP + Phosphate + H+ + UDP-N-acetylmuramoyl-L-alanyl-D-glutamyl-6-carboxy-L-lysyl-D-alanyl- D-alanine  (cytosol)

6. rxn03012, EC 3.5.99.-
   L-2-Amino-6-oxopimelate → H2O + H+ + tetrahydrodipicolinate  (cytosol)

7. Acetyl-CoA:L-2,3,4,5-tetrahydrodipicolinate N2-acetyltransferase, EC 2.3.1.89
   H2O + Acetyl-CoA + tetrahydrodipicolinate ⇌ CoA + L-2-Acetamido-6-oxopimelate  (cytosol)
   Genes: 1590_._603_._peg_._1658

Subsystem: Lysine biosynthesis